AGORA2 Escherichia coli MS 198 1: Transport, periplasmatic (part 3 of 6)
Organism: Escherichia coli MS 198 1
1155 reactions.

- cerivastatin-M1-glucuronide [periplasm] + H+ [periplasm] -> cerivastatin-M1-glucuronide [cytosol] + H+ [cytosol]. Glucuronate transport in via proton symport cerivastatin-M1-glucuronide, periplasmatic, no gene assigned.
- cerivastatin-M23-glucuronide [extracellular space] <-> cerivastatin-M23-glucuronide [periplasm]. cerivastatin-M23-glucuronide diffusion extracellular to periplasm, no gene assigned.
- cerivastatin-M23-glucuronide [periplasm] + H+ [periplasm] -> cerivastatin-M23-glucuronide [cytosol] + H+ [cytosol]. Glucuronate transport in via proton symport cerivastatin-M23-glucuronide, periplasmatic, no gene assigned.
- Cyanate [extracellular space] <-> Cyanate [periplasm]. Cyanate diffusion extracellular to periplasm, no gene assigned.
- Cyanate [periplasm] + H+ [periplasm] -> Cyanate [cytosol] + H+ [cytosol]. Cyanate transport via proton symport, periplasmatic, no gene assigned.
- Cytidine [extracellular space] <-> Cytidine [periplasm]. Cytidine diffusion extracellular to periplasm, no gene assigned.
- Cytidine [periplasm] + H+ [periplasm] -> Cytidine [cytosol] + H+ [cytosol]. cytidine transport in via proton symport, periplasmatic, no gene assigned.
- Cytidine [periplasm] + Sodium [periplasm] -> Cytidine [cytosol] + Sodium [cytosol]. Cytidine Transport in via Sodium Symport, periplasmatic, no gene assigned.
- Clonazepam [extracellular space] <-> Clonazepam [periplasm]. Clonazepam diffusion extracellular to periplasm, no gene assigned.
- Deaminated Amiodarone Glucuronide (M14) [extracellular space] <-> Deaminated Amiodarone Glucuronide (M14) [periplasm]. Deaminated Amiodarone Glucuronide (M14) diffusion extracellular to periplasm, no gene assigned.
- Deaminated Amiodarone Glucuronide (M14) [periplasm] + H+ [periplasm] -> Deaminated Amiodarone Glucuronide (M14) [cytosol] + H+ [cytosol]. Glucuronate transport in via proton symport Deaminated Amiodarone Glucuronide (M14), periplasmatic, no gene assigned.
- Deaminated Amiodarone (M5) [cytosol] -> Deaminated Amiodarone (M5) [periplasm]. beta-glucuronidase reaction product export Deaminated Amiodarone (M5), periplasmatic, no gene assigned.
- Deaminated Amiodarone (M5) [extracellular space] <-> Deaminated Amiodarone (M5) [periplasm]. Deaminated Amiodarone (M5) diffusion extracellular to periplasm, no gene assigned.
- 2-deoxyadenosine [extracellular space] <-> 2-deoxyadenosine [periplasm]. 2-deoxyadenosine diffusion extracellular to periplasm, no gene assigned.
- 2-deoxyadenosine [periplasm] + H+ [periplasm] <-> 2-deoxyadenosine [cytosol] + H+ [cytosol]. deoxyadenosine transport in via proton symport reversible, periplasmatic, no gene assigned.
- Diclofenac Acyl Glucuronide [extracellular space] <-> Diclofenac Acyl Glucuronide [periplasm]. Diclofenac Acyl Glucuronide diffusion extracellular to periplasm, no gene assigned.
- Diclofenac Acyl Glucuronide [periplasm] + H+ [periplasm] -> Diclofenac Acyl Glucuronide [cytosol] + H+ [cytosol]. Glucuronate transport in via proton symport Diclofenac Acyl Glucuronide, periplasmatic, no gene assigned.
- Diclofenac [cytosol] -> Diclofenac [periplasm]. beta-glucuronidase reaction product export Diclofenac, periplasmatic, no gene assigned.
- Diclofenac [extracellular space] <-> Diclofenac [periplasm]. Diclofenac diffusion extracellular to periplasm, no gene assigned.
- deoxycholic acid [extracellular space] <-> deoxycholic acid [periplasm]. deoxycholic acid diffusion extracellular to periplasm, no gene assigned.
- Deoxycytidine [extracellular space] <-> Deoxycytidine [periplasm]. Deoxycytidine diffusion extracellular to periplasm, no gene assigned.
- Deoxycytidine [periplasm] + H+ [periplasm] <-> Deoxycytidine [cytosol] + H+ [cytosol]. deoxycytidine transport in via proton symport reversible, periplasmatic, no gene assigned.
- Di-N-Desethylamiodarone Glucuronide Conjugate (DDEA_Glc) [extracellular space] <-> Di-N-Desethylamiodarone Glucuronide Conjugate (DDEA_Glc) [periplasm]. Di-N-Desethylamiodarone Glucuronide Conjugate (DDEA_Glc)  diffusion extracellular to periplasm, no gene assigned.
- Di-N-Desethylamiodarone Glucuronide Conjugate (DDEA_Glc) [periplasm] + H+ [periplasm] -> Di-N-Desethylamiodarone Glucuronide Conjugate (DDEA_Glc) [cytosol] + H+ [cytosol]. Glucuronate transport in via proton symport Di-N-Desethylamiodarone Glucuronide Conjugate (DDEA_Glc), periplasmatic, no gene assigned.
- Di-N-Desethylamiodarone (DDEA) [cytosol] -> Di-N-Desethylamiodarone (DDEA) [periplasm]. beta-glucuronidase reaction product export Di-N-Desethylamiodarone (DDEA), periplasmatic, no gene assigned.
- Di-N-Desethylamiodarone (DDEA) [extracellular space] <-> Di-N-Desethylamiodarone (DDEA) [periplasm]. Di-N-Desethylamiodarone (DDEA)  diffusion extracellular to periplasm, no gene assigned.
- Desmethylastemozole Glucuronide [extracellular space] <-> Desmethylastemozole Glucuronide [periplasm]. Desmethylastemozole Glucuronide diffusion extracellular to periplasm, no gene assigned.
- Desmethylastemozole Glucuronide [periplasm] + H+ [periplasm] -> Desmethylastemozole Glucuronide [cytosol] + H+ [cytosol]. Glucuronate transport in via proton symport Desmethylastemozole Glucuronide, periplasmatic, no gene assigned.
- Desmethylastemizole [cytosol] -> Desmethylastemizole [periplasm]. beta-glucuronidase reaction product export Desmethylastemizole, periplasmatic, no gene assigned.
- Desmethylastemizole [extracellular space] <-> Desmethylastemizole [periplasm]. Desmethylastemizole diffusion extracellular to periplasm, no gene assigned.
- Gemcitabine [extracellular space] <-> Gemcitabine [periplasm]. Gemcitabine diffusion extracellular to periplasm, no gene assigned.
- Gemcitabine + H2O + H+ -> 2,2-Difluorodeoxyuridine + Ammonium in the periplasm. Cytidine Deaminase (Gemcitabine), periplasmatic, no gene assigned.
- 2,2-Difluorodeoxyuridine [extracellular space] <-> 2,2-Difluorodeoxyuridine [periplasm]. 2,2-Difluorodeoxyuridine diffusion extracellular to periplasm, no gene assigned.
- glycochenodeoxycholate [extracellular space] <-> glycochenodeoxycholate [periplasm]. glycochenodeoxycholate diffusion extracellular to periplasm, no gene assigned.
- Deoxyguanosine [extracellular space] <-> Deoxyguanosine [periplasm]. Deoxyguanosine diffusion extracellular to periplasm, no gene assigned.
- Deoxyguanosine [periplasm] + H+ [periplasm] -> Deoxyguanosine [cytosol] + H+ [cytosol]. deoxyguanosine transport in via proton symport, periplasmatic, no gene assigned.
- 5,6-Dihydro-5-fluorouracil [extracellular space] <-> 5,6-Dihydro-5-fluorouracil [periplasm]. 5,6-Dihydro-5-fluorouracil diffusion extracellular to periplasm, no gene assigned.
- 5,6-Dihydro-5-fluorouracil [periplasm] <-> 5,6-Dihydro-5-fluorouracil [cytosol]. 5,6-Dihydro 5-Fluoro Uracil Transport via Faciliated Diffusion, periplasmatic, no gene assigned.
- 2,3-dihydroxicinnamic acid [extracellular space] <-> 2,3-dihydroxicinnamic acid [periplasm]. 2,3-dihydroxicinnamic acid diffusion extracellular to periplasm, no gene assigned.
- 2,3-dihydroxicinnamic acid [periplasm] + H+ [periplasm] <-> 2,3-dihydroxicinnamic acid [cytosol] + H+ [cytosol]. 2,3-dihydroxicinnamic acid transport in via proton symport reversible, periplasmatic, no gene assigned.
- 3-(2,3-Dihydroxyphenyl)propanoate [extracellular space] <-> 3-(2,3-Dihydroxyphenyl)propanoate [periplasm]. 3-(2,3-Dihydroxyphenyl)propanoate diffusion extracellular to periplasm, no gene assigned.
- 3-(2,3-Dihydroxyphenyl)propanoate [periplasm] + H+ [periplasm] <-> 3-(2,3-Dihydroxyphenyl)propanoate [cytosol] + H+ [cytosol]. 3-(2,3-Dihydroxyphenyl)propanoate transport in via proton symport reversible, periplasmatic, no gene assigned.
- Digoxin 16-Glucuronide [extracellular space] <-> Digoxin 16-Glucuronide [periplasm]. Digoxin 16-Glucuronide diffusion extracellular to periplasm, no gene assigned.
- Digoxin 16-Glucuronide [periplasm] + H+ [periplasm] -> Digoxin 16-Glucuronide [cytosol] + H+ [cytosol]. Glucuronate transport in via proton symport Digoxin 16-Glucuronide, periplasmatic, no gene assigned.
- Digoxin [cytosol] -> Digoxin [periplasm]. beta-glucuronidase reaction product export Digoxin, periplasmatic, no gene assigned.
- Digoxin [extracellular space] <-> Digoxin [periplasm]. Digoxin diffusion extracellular to periplasm, no gene assigned.
- Deoxyinosine [extracellular space] <-> Deoxyinosine [periplasm]. Deoxyinosine diffusion extracellular to periplasm, no gene assigned.
- Deoxyinosine [periplasm] + H+ [periplasm] -> Deoxyinosine [cytosol] + H+ [cytosol]. deoxyinosine transport in via proton symport, periplasmatic, no gene assigned.
- Deleobuvir Glucuronide [extracellular space] <-> Deleobuvir Glucuronide [periplasm]. Deleobuvir Glucuronide diffusion extracellular to periplasm, no gene assigned.
- Deleobuvir Glucuronide [periplasm] + H+ [periplasm] -> Deleobuvir Glucuronide [cytosol] + H+ [cytosol]. Glucuronate transport in via proton symport Deleobuvir Glucuronide, periplasmatic, no gene assigned.
- Deleobuvir [cytosol] -> Deleobuvir [periplasm]. beta-glucuronidase reaction product export Deleobuvir, periplasmatic, no gene assigned.
- Deleobuvir [extracellular space] <-> Deleobuvir [periplasm]. Deleobuvir diffusion extracellular to periplasm, no gene assigned.
- Dimethylamine [extracellular space] <-> Dimethylamine [periplasm]. Dimethylamine diffusion extracellular to periplasm, no gene assigned.
- Dimethylamine [periplasm] + H+ [periplasm] <-> Dimethylamine [cytosol] + H+ [cytosol]. Dimethylamine transport via proton symport, reversible, periplasmatic, no gene assigned.
- Dimethyl sulfoxide [extracellular space] <-> Dimethyl sulfoxide [periplasm]. Dimethyl sulfoxide diffusion extracellular to periplasm, no gene assigned.
- Dimethyl sulfide [extracellular space] <-> Dimethyl sulfide [periplasm]. Dimethyl sulfide diffusion extracellular to periplasm, no gene assigned.
- 5-O-Desmethyl Donepezil [cytosol] -> 5-O-Desmethyl Donepezil [periplasm]. beta-glucuronidase reaction product export 5-O-Desmethyl Donepezil, periplasmatic, no gene assigned.
- 5-O-Desmethyl Donepezil [extracellular space] <-> 5-O-Desmethyl Donepezil [periplasm]. 5-O-Desmethyl Donepezil diffusion extracellular to periplasm, no gene assigned.
- 6-O-Desmethyldonepezil [cytosol] -> 6-O-Desmethyldonepezil [periplasm]. beta-glucuronidase reaction product export 6-O-Desmethyldonepezil, periplasmatic, no gene assigned.
- 6-O-Desmethyldonepezil [extracellular space] <-> 6-O-Desmethyldonepezil [periplasm]. 6-O-Desmethyldonepezil diffusion extracellular to periplasm, no gene assigned.
- Donepezil Metabolite M11 [extracellular space] <-> Donepezil Metabolite M11 [periplasm]. Donepezil Metabolite M11 diffusion extracellular to periplasm, no gene assigned.
- Donepezil Metabolite M11 [periplasm] + H+ [periplasm] -> Donepezil Metabolite M11 [cytosol] + H+ [cytosol]. Glucuronate transport in via proton symport Donepezil Metabolite M11, periplasmatic, no gene assigned.
- Donepezil Metabolite M12 [extracellular space] <-> Donepezil Metabolite M12 [periplasm]. Donepezil Metabolite M12 diffusion extracellular to periplasm, no gene assigned.
- Donepezil Metabolite M12 [periplasm] + H+ [periplasm] -> Donepezil Metabolite M12 [cytosol] + H+ [cytosol]. Glucuronate transport in via proton symport Donepezil Metabolite M12, periplasmatic, no gene assigned.
- Donepezil Metabolite M13 [extracellular space] <-> Donepezil Metabolite M13 [periplasm]. Donepezil Metabolite M13 diffusion extracellular to periplasm, no gene assigned.
- Donepezil Metabolite M13 [periplasm] + H+ [periplasm] -> Donepezil Metabolite M13 [cytosol] + H+ [cytosol]. Glucuronate transport in via proton symport Donepezil Metabolite M13, periplasmatic, no gene assigned.
- Donepezil Metabolite M14 [extracellular space] <-> Donepezil Metabolite M14 [periplasm]. Donepezil Metabolite M14 diffusion extracellular to periplasm, no gene assigned.
- Donepezil Metabolite M14 [periplasm] + H+ [periplasm] -> Donepezil Metabolite M14 [cytosol] + H+ [cytosol]. Glucuronate transport in via proton symport Donepezil Metabolite M14, periplasmatic, no gene assigned.
- Donepezil Metabolite M9 [cytosol] -> Donepezil Metabolite M9 [periplasm]. beta-glucuronidase reaction product export Donepezil Metabolite M9, periplasmatic, no gene assigned.
- Donepezil Metabolite M9 [extracellular space] <-> Donepezil Metabolite M9 [periplasm]. Donepezil Metabolite M9 diffusion extracellular to periplasm, no gene assigned.
- Etravarine Dihydroxylated Glucuronide [extracellular space] <-> Etravarine Dihydroxylated Glucuronide [periplasm]. Etravarine Dihydroxylated Glucuronide diffusion extracellular to periplasm, no gene assigned.
- Etravarine Dihydroxylated Glucuronide [periplasm] + H+ [periplasm] -> Etravarine Dihydroxylated Glucuronide [cytosol] + H+ [cytosol]. Glucuronate transport in via proton symport Etravarine Dihydroxylated Glucuronide, periplasmatic, no gene assigned.
- Etravarine Dihydroxylated (M4, M5, M6) [cytosol] -> Etravarine Dihydroxylated (M4, M5, M6) [periplasm]. beta-glucuronidase reaction product export Etravarine Dihydroxylated (M4  M5  M6), periplasmatic, no gene assigned.
- Etravarine Dihydroxylated (M4, M5, M6) [extracellular space] <-> Etravarine Dihydroxylated (M4, M5, M6) [periplasm]. Etravarine Dihydroxylated (M4, M5, M6) diffusion extracellular to periplasm, no gene assigned.
- Dihydroxyvoriconazole Glucuronide [extracellular space] <-> Dihydroxyvoriconazole Glucuronide [periplasm]. Dihydroxyvoriconazole Glucuronide diffusion extracellular to periplasm, no gene assigned.
- Dihydroxyvoriconazole Glucuronide [periplasm] + H+ [periplasm] -> Dihydroxyvoriconazole Glucuronide [cytosol] + H+ [cytosol]. Glucuronate transport in via proton symport Dihydroxyvoriconazole Glucuronide, periplasmatic, no gene assigned.
- Dihydroxyvoriconazole [cytosol] -> Dihydroxyvoriconazole [periplasm]. beta-glucuronidase reaction product export Dihydroxyvoriconazole, periplasmatic, no gene assigned.
- Dihydroxyvoriconazole [extracellular space] <-> Dihydroxyvoriconazole [periplasm]. Dihydroxyvoriconazole diffusion extracellular to periplasm, no gene assigned.
- 2-deoxy-D-ribose [extracellular space] <-> 2-deoxy-D-ribose [periplasm]. 2-deoxy-D-ribose diffusion extracellular to periplasm, no gene assigned.
- ATP [cytosol] + 2-deoxy-D-ribose [periplasm] + H2O [cytosol] -> ADP [cytosol] + 2-deoxy-D-ribose [cytosol] + H+ [cytosol] + phosphate [cytosol]. Deoxyribose transport via ABC system, periplasmatic, no gene assigned.
- Deoxyuridine [extracellular space] <-> Deoxyuridine [periplasm]. Deoxyuridine diffusion extracellular to periplasm, no gene assigned.
- Deoxyuridine [periplasm] + H+ [periplasm] -> Deoxyuridine [cytosol] + H+ [cytosol]. deoxyuridine transport in via proton symport, periplasmatic, no gene assigned.
- Dextrorphan O-Glucuronide [extracellular space] <-> Dextrorphan O-Glucuronide [periplasm]. Dextrorphan O-Glucuronide diffusion extracellular to periplasm, no gene assigned.
- Dextrorphan O-Glucuronide [periplasm] + H+ [periplasm] -> Dextrorphan O-Glucuronide [cytosol] + H+ [cytosol]. Glucuronate transport in via proton symport Dextrorphan O-Glucuronide, periplasmatic, no gene assigned.
- Dextrorphan [cytosol] -> Dextrorphan [periplasm]. beta-glucuronidase reaction product export Dextrorphan, periplasmatic, no gene assigned.
- Dextrorphan [extracellular space] <-> Dextrorphan [periplasm]. Dextrorphan diffusion extracellular to periplasm, no gene assigned.
- Efavirenz Glucuronide [extracellular space] <-> Efavirenz Glucuronide [periplasm]. Efavirenz Glucuronide diffusion extracellular to periplasm, no gene assigned.
- Efavirenz Glucuronide [periplasm] + H+ [periplasm] -> Efavirenz Glucuronide [cytosol] + H+ [cytosol]. Glucuronate transport in via proton symport Efavirenz Glucuronide, periplasmatic, no gene assigned.
- Efavirenz [cytosol] -> Efavirenz [periplasm]. beta-glucuronidase reaction product export Efavirenz, periplasmatic, no gene assigned.
- Efavirenz [extracellular space] <-> Efavirenz [periplasm]. Efavirenz diffusion extracellular to periplasm, no gene assigned.
- Eltrombopag Glucuronide (M2) [extracellular space] <-> Eltrombopag Glucuronide (M2) [periplasm]. Eltrombopag Glucuronide (M2) diffusion extracellular to periplasm, no gene assigned.
- Eltrombopag Glucuronide (M2) [periplasm] + H+ [periplasm] -> Eltrombopag Glucuronide (M2) [cytosol] + H+ [cytosol]. Glucuronate transport in via proton symport Eltrombopag Glucuronide (M2), periplasmatic, no gene assigned.
- Eltrombopag M3 (Glucuronide Conjugate) [extracellular space] <-> Eltrombopag M3 (Glucuronide Conjugate) [periplasm]. Eltrombopag M3 (Glucuronide Conjugate) diffusion extracellular to periplasm, no gene assigned.
- Eltrombopag M3 (Glucuronide Conjugate) [periplasm] + H+ [periplasm] -> Eltrombopag M3 (Glucuronide Conjugate) [cytosol] + H+ [cytosol]. Glucuronate transport in via proton symport Eltrombopag M3 (Glucuronide Conjugate), periplasmatic, no gene assigned.
- Eltrombopag M4 (Glucuronide Conjugate) [extracellular space] <-> Eltrombopag M4 (Glucuronide Conjugate) [periplasm]. Eltrombopag M4 (Glucuronide Conjugate) diffusion extracellular to periplasm, no gene assigned.
- Eltrombopag M4 (Glucuronide Conjugate) [periplasm] + H+ [periplasm] -> Eltrombopag M4 (Glucuronide Conjugate) [cytosol] + H+ [cytosol]. Glucuronate transport in via proton symport Eltrombopag M4 (Glucuronide Conjugate), periplasmatic, no gene assigned.
- Eltrombopag [cytosol] -> Eltrombopag [periplasm]. beta-glucuronidase reaction product export Eltrombopag, periplasmatic, no gene assigned.
- Eltrombopag [extracellular space] <-> Eltrombopag [periplasm]. Eltrombopag diffusion extracellular to periplasm, no gene assigned.
- 17beta-estradiol 3-glucosiduronic acid [extracellular space] <-> 17beta-estradiol 3-glucosiduronic acid [periplasm]. 17beta-estradiol 3-glucosiduronic acid diffusion extracellular to periplasm, no gene assigned.
- 17beta-estradiol 3-glucosiduronic acid [periplasm] + H+ [periplasm] -> 17beta-estradiol 3-glucosiduronic acid [cytosol] + H+ [cytosol]. Glucuronate transport in via proton symport estradiol-17-glucuronide, periplasmatic, no gene assigned.
- Estradiol c [cytosol] -> Estradiol c [periplasm]. beta-glucuronidase reaction product export estradiol, periplasmatic, no gene assigned.
- Estradiol c [extracellular space] <-> Estradiol c [periplasm]. estradiol diffusion extracellular to periplasm, no gene assigned.
- 16-Glucuronide-estriol [extracellular space] <-> 16-Glucuronide-estriol [periplasm]. 16-Glucuronide-estriol diffusion extracellular to periplasm, no gene assigned.
- 16-Glucuronide-estriol [periplasm] + H+ [periplasm] -> 16-Glucuronide-estriol [cytosol] + H+ [cytosol]. Glucuronate transport in via proton symport estriol-16-glucuronide, periplasmatic, no gene assigned.
- Estriol c [cytosol] -> Estriol c [periplasm]. beta-glucuronidase reaction product export estriol, periplasmatic, no gene assigned.
- Estriol c [extracellular space] <-> Estriol c [periplasm]. estriol diffusion extracellular to periplasm, no gene assigned.
- estrone 3-glucosiduronic acid [extracellular space] <-> estrone 3-glucosiduronic acid [periplasm]. estrone 3-glucosiduronic acid diffusion extracellular to periplasm, no gene assigned.
- estrone 3-glucosiduronic acid [periplasm] + H+ [periplasm] -> estrone 3-glucosiduronic acid [cytosol] + H+ [cytosol]. Glucuronate transport in via proton symport Estrone-3-glucuronide, periplasmatic, no gene assigned.
- Estrone cytosol [extracellular space] <-> Estrone cytosol [periplasm]. estrone diffusion extracellular to periplasm, no gene assigned.
- Estrone cytosol [cytosol] -> Estrone cytosol [periplasm]. beta-glucuronidase reaction product export estrone, periplasmatic, no gene assigned.
- Ethanolamine [extracellular space] <-> Ethanolamine [periplasm]. etha[c] diffusion extracellular to periplasm, no gene assigned.
- Ethanolamine [periplasm] + H+ [periplasm] -> Ethanolamine [cytosol] + H+ [cytosol]. Ethanolamine transport in via proton symport, periplasmatic, no gene assigned.
- ethanesulfonate [extracellular space] <-> ethanesulfonate [periplasm]. ethanesulfonate diffusion extracellular to periplasm, no gene assigned.
- ATP [cytosol] + ethanesulfonate [periplasm] + H2O [cytosol] -> ADP [cytosol] + ethanesulfonate [cytosol] + H+ [cytosol] + phosphate [cytosol]. ethanesulfonate transport via ABC system, periplasmatic, no gene assigned.
- Ethanol [extracellular space] <-> Ethanol [periplasm]. ethanol diffusion extracellular to periplasm, no gene assigned.
- Ethanol [periplasm] + H+ [periplasm] <-> Ethanol [cytosol] + H+ [cytosol]. ethanol reversible transport via proton symport, periplasmatic, no gene assigned.
- Ezetimibe Glucuronide [extracellular space] <-> Ezetimibe Glucuronide [periplasm]. Ezetimibe Glucuronide diffusion extracellular to periplasm, no gene assigned.
- Ezetimibe Glucuronide [periplasm] + H+ [periplasm] -> Ezetimibe Glucuronide [cytosol] + H+ [cytosol]. Glucuronate transport in via proton symport Ezetimibe Glucuronide, periplasmatic, no gene assigned.
- Ezetimibe [cytosol] -> Ezetimibe [periplasm]. beta-glucuronidase reaction product export Ezetimibe, periplasmatic, no gene assigned.
- Ezetimibe [extracellular space] <-> Ezetimibe [periplasm]. Ezetimibe diffusion extracellular to periplasm, no gene assigned.
- formaldehyde [extracellular space] <-> formaldehyde [periplasm]. formaldehyde diffusion extracellular to periplasm, no gene assigned.
- formaldehyde [periplasm] <-> formaldehyde [cytosol]. Free Diffusion, periplasmatic, no gene assigned.
- 5-Fluorocytosine [extracellular space] <-> 5-Fluorocytosine [periplasm]. 5-Fluorocytosine diffusion extracellular to periplasm, no gene assigned.
- 5-Fluorocytosine [periplasm] <-> 5-Fluorocytosine [cytosol]. 5-fluorocytosine transport via Faciliated Diffusion, periplasmatic, no gene assigned.
- Fe2+ [extracellular space] <-> Fe2+ [periplasm]. Fe2+ diffusion extracellular to periplasm, no gene assigned.
- ATP [cytosol] + Fe2+ [periplasm] + H2O [cytosol] -> ADP [cytosol] + Fe2+ [cytosol] + H+ [cytosol] + phosphate [cytosol]. iron (II) transport via ABC system, periplasmatic, no gene assigned.
- Fe3+ [extracellular space] <-> Fe3+ [periplasm]. Fe3+ diffusion extracellular to periplasm, no gene assigned.
- ATP [cytosol] + Fe3+ [periplasm] + H2O [cytosol] -> ADP [cytosol] + Fe3+ [cytosol] + H+ [cytosol] + phosphate [cytosol]. iron (III) transport via ABC system, periplasmatic (EC 3.6.3.30), no gene assigned.
- Fe3+ [periplasm] -> Fe3+ [cytosol]. iron III transport, periplasmatic, no gene assigned.
- Ferrichrome [extracellular space] <-> Ferrichrome [periplasm]. Ferrichrome diffusion extracellular to periplasm, no gene assigned.
- ATP [cytosol] + Ferrichrome [periplasm] + H2O [cytosol] -> ADP [cytosol] + Ferrichrome [cytosol] + H+ [cytosol] + phosphate [cytosol]. Ferrichrome transport via ABC module, periplasmatic (EC 3.6.3.34), no gene assigned.
- Folate [cytosol] -> Folate [periplasm]. Folate secretion, periplasmatic, no gene assigned.
- Folate [extracellular space] <-> Folate [periplasm]. Folate diffusion extracellular to periplasm, no gene assigned.
- Formate [extracellular space] <-> Formate [periplasm]. Formate diffusion extracellular to periplasm, no gene assigned.
- Formate [periplasm] + H+ [periplasm] <-> Formate [cytosol] + H+ [cytosol]. formate transport in via proton symport, periplasmatic, no gene assigned.
- D-Fructuronate [extracellular space] <-> D-Fructuronate [periplasm]. D-Fructuronate diffusion extracellular to periplasm, no gene assigned.
- D-Fructuronate [periplasm] + H+ [periplasm] <-> D-Fructuronate [cytosol] + H+ [cytosol]. D-fructuronate transport via proton symport, reversible, periplasmatic, no gene assigned.
- D-Fructose [extracellular space] <-> D-Fructose [periplasm]. D-Fructose diffusion extracellular to periplasm, no gene assigned.
- D-Fructose [periplasm] + Phosphoenolpyruvate [cytosol] -> D-Fructose 1-phosphate [cytosol] + Pyruvate [cytosol]. D-fructose transport via PEP:Pyr PTS, periplasmatic, no gene assigned.
- L-Fucose 1-phosphate [extracellular space] <-> L-Fucose 1-phosphate [periplasm]. L-Fucose 1-phosphate diffusion extracellular to periplasm, no gene assigned.
- L-Fucose 1-phosphate [periplasm] + 2 phosphate [cytosol] <-> L-Fucose 1-phosphate [cytosol] + 2 phosphate [periplasm]. Fucose 1-phosphate transport via phosphate antiport, periplasmatic, no gene assigned.
- Fumarate [extracellular space] <-> Fumarate [periplasm]. Fumarate diffusion extracellular to periplasm, no gene assigned.
- Fumarate [periplasm] + 2 H+ [periplasm] -> Fumarate [cytosol] + 2 H+ [cytosol]. Fumarate transport via proton symport (2 H), periplasmatic, no gene assigned.
- Fumarate [cytosol] <-> Fumarate [periplasm]. Fumarate transport via diffusion, periplasmatic, no gene assigned.
- Fumarate [periplasm] + H+ [periplasm] -> Fumarate [cytosol] + H+ [cytosol]. fumarate irreversible transport via symport, periplasmatic, no gene assigned.
- fluvstatin-glucuronide [extracellular space] <-> fluvstatin-glucuronide [periplasm]. fluvstatin-glucuronide diffusion extracellular to periplasm, no gene assigned.
- fluvstatin-glucuronide [periplasm] + H+ [periplasm] -> fluvstatin-glucuronide [cytosol] + H+ [cytosol]. Glucuronate transport in via proton symport fluvstatin-glucuronide, periplasmatic, no gene assigned.
- des-isopropyl-dihydro-fluvastatin-tetranor-glucuronide [extracellular space] <-> des-isopropyl-dihydro-fluvastatin-tetranor-glucuronide [periplasm]. des-isopropyl-dihydro-fluvastatin-tetranor-glucuronide diffusion extracellular to periplasm, no gene assigned.
- des-isopropyl-dihydro-fluvastatin-tetranor-glucuronide [periplasm] + H+ [periplasm] -> des-isopropyl-dihydro-fluvastatin-tetranor-glucuronide [cytosol] + H+ [cytosol]. Glucuronate transport in via proton symport des-isopropyl-dihydro-fluvastatin-tetranor-glucuronide, periplasmatic, no gene assigned.
- des-isopropyl-dihydro-fluvastatin-tetranor [cytosol] -> des-isopropyl-dihydro-fluvastatin-tetranor [periplasm]. beta-glucuronidase reaction product export des-isopropyl-dihydro-fluvastatin-tetranor, periplasmatic, no gene assigned.
- des-isopropyl-dihydro-fluvastatin-tetranor [extracellular space] <-> des-isopropyl-dihydro-fluvastatin-tetranor [periplasm]. des-isopropyl-dihydro-fluvastatin-tetranor diffusion extracellular to periplasm, no gene assigned.
- fluvastatin [cytosol] -> fluvastatin [periplasm]. beta-glucuronidase reaction product export fluvastatin, periplasmatic, no gene assigned.
- fluvastatin [extracellular space] <-> fluvastatin [periplasm]. fluvastatin diffusion extracellular to periplasm, no gene assigned.
- D-Glucose 6-phosphate [extracellular space] <-> D-Glucose 6-phosphate [periplasm]. D-Glucose 6-phosphate diffusion extracellular to periplasm, no gene assigned.
- D-Glucose 6-phosphate [periplasm] + 2 phosphate [cytosol] -> D-Glucose 6-phosphate [cytosol] + 2 phosphate [periplasm]. Glucose-6-phosphate transport via phosphate antiport, periplasmatic, no gene assigned.
- D-Galactonate [extracellular space] <-> D-Galactonate [periplasm]. D-Galactonate diffusion extracellular to periplasm, no gene assigned.
- D-Galactonate [periplasm] + H+ [periplasm] <-> D-Galactonate [cytosol] + H+ [cytosol]. D-galactonate transport via proton symport, reversible, periplasmatic, no gene assigned.
- D-Galactarate [extracellular space] <-> D-Galactarate [periplasm]. D-Galactarate diffusion extracellular to periplasm, no gene assigned.
- D-Galactarate [periplasm] + H+ [periplasm] <-> D-Galactarate [cytosol] + H+ [cytosol]. galactarate transport in via proton symport, periplasmatic, no gene assigned.
- galactitol [extracellular space] <-> galactitol [periplasm]. galactitol diffusion extracellular to periplasm, no gene assigned.
- galactitol [periplasm] + Phosphoenolpyruvate [cytosol] -> Galactitol 1-phosphate [cytosol] + Pyruvate [cytosol]. Galactitol transport via PEP:Pyr PTS, periplasmatic, no gene assigned.
- D-Galacturonate [cytosol] + H+ [cytosol] <-> D-Galacturonate [periplasm] + H+ [periplasm]. galacturonate transport in via proton symport, periplasmatic, no gene assigned.
- D-Galacturonate [extracellular space] <-> D-Galacturonate [periplasm]. D-Galacturonate diffusion extracellular to periplasm, no gene assigned.
- D-Galactose [extracellular space] <-> D-Galactose [periplasm]. D-Galactose diffusion extracellular to periplasm, no gene assigned.
- ATP [cytosol] + D-Galactose [periplasm] + H2O [cytosol] -> ADP [cytosol] + D-Galactose [cytosol] + H+ [cytosol] + phosphate [cytosol]. D-galactose transport via ABC system, periplasmatic (EC 3.6.3.17), no gene assigned.
- D-Galactose [periplasm] <-> D-Galactose [cytosol]. Galactose Transport (Uniport), periplasmatic, no gene assigned.
- D-Galactose [periplasm] + 2 H+ [periplasm] -> D-Galactose [cytosol] + 2 H+ [cytosol]. D-Galactose Transport via Proton Symport, periplasmatic, no gene assigned.
- D-Glucosamine [extracellular space] <-> D-Glucosamine [periplasm]. D-Glucosamine diffusion extracellular to periplasm, no gene assigned.
- D-Glucosamine [periplasm] + Phosphoenolpyruvate [cytosol] -> D-Glucosamine 6-phosphate [cytosol] + Pyruvate [cytosol]. D-glucosamine transport via PEP:Pyr PTS, periplasmatic, no gene assigned.
- gamma-butyrobetaine [cytosol] -> gamma-butyrobetaine [periplasm]. gamma-butyrobetaine transport, periplasmatic, no gene assigned.
- glycocholate [extracellular space] <-> glycocholate [periplasm]. Glycocholate diffusion extracellular to periplasm, no gene assigned.
- glucuronide-conjugate of 3-methoxy-acetaminophen [extracellular space] <-> glucuronide-conjugate of 3-methoxy-acetaminophen [periplasm]. glucuronide-conjugate of 3-methoxy-acetaminophen diffusion extracellular to periplasm, no gene assigned.
- glucuronide-conjugate of 3-methoxy-acetaminophen [periplasm] + H+ [periplasm] -> glucuronide-conjugate of 3-methoxy-acetaminophen [cytosol] + H+ [cytosol]. Glucuronate transport in via proton symport glucuronide-conjugate of 3-methoxy-acetaminophen, periplasmatic, no gene assigned.
- D-gluconate [extracellular space] <-> D-gluconate [periplasm]. D-gluconate diffusion extracellular to periplasm, no gene assigned.
- D-gluconate [periplasm] + H+ [periplasm] <-> D-gluconate [cytosol] + H+ [cytosol]. D-gluconate transport via proton symport, reversible, periplasmatic, no gene assigned.
- D-glucarate(2-) [extracellular space] <-> D-glucarate(2-) [periplasm]. D-glucarate(2-) diffusion extracellular to periplasm, no gene assigned.
- D-glucarate(2-) [periplasm] + H+ [periplasm] <-> D-glucarate(2-) [cytosol] + H+ [cytosol]. glucarate transport in via proton symport, periplasmatic, no gene assigned.
- D-glucuronate [extracellular space] <-> D-glucuronate [periplasm]. D-glucuronate diffusion extracellular to periplasm, no gene assigned.
- D-glucuronate [periplasm] + H+ [periplasm] <-> D-glucuronate [cytosol] + H+ [cytosol]. glucuronate transport in via proton symport, periplasmatic, no gene assigned.
- D-glucose [extracellular space] <-> D-glucose [periplasm]. D-glucose diffusion extracellular to periplasm, no gene assigned.
- ATP [cytosol] + D-glucose [periplasm] + H2O [cytosol] -> ADP [cytosol] + D-glucose [cytosol] + H+ [cytosol] + phosphate [cytosol]. D-glucose transport via ABC system, periplasmatic (EC 3.6.3.17), no gene assigned.
- D-glucose [periplasm] + Phosphoenolpyruvate [cytosol] -> D-Glucose 6-phosphate [cytosol] + Pyruvate [cytosol]. D-glucose transport via PEP:Pyr PTS, periplasmatic, no gene assigned.
- L-glutamine [extracellular space] <-> L-glutamine [periplasm]. L-glutamine diffusion extracellular to periplasm, no gene assigned.
- ATP [cytosol] + L-glutamine [periplasm] + H2O [cytosol] -> ADP [cytosol] + L-glutamine [cytosol] + H+ [cytosol] + phosphate [cytosol]. L-glutamine transport via ABC system, periplasmatic (EC 3.6.3.21), no gene assigned.
- L-glutamine [periplasm] + H+ [periplasm] <-> L-glutamine [cytosol] + H+ [cytosol]. L-glutamine reversible transport via proton symport, periplasmatic, no gene assigned.
- Galantamine Glucuronide [extracellular space] <-> Galantamine Glucuronide [periplasm]. Galantamine Glucuronide diffusion extracellular to periplasm, no gene assigned.
- Galantamine Glucuronide [periplasm] + H+ [periplasm] -> Galantamine Glucuronide [cytosol] + H+ [cytosol]. Glucuronate transport in via proton symport Galantamine Glucuronide, periplasmatic, no gene assigned.
- Galantamine [cytosol] -> Galantamine [periplasm]. beta-glucuronidase reaction product export Galantamine, periplasmatic, no gene assigned.
- Galantamine [extracellular space] <-> Galantamine [periplasm]. Galantamine diffusion extracellular to periplasm, no gene assigned.
- L-glutamate [extracellular space] <-> L-glutamate [periplasm]. L-glutamate diffusion extracellular to periplasm, no gene assigned.
- ATP [cytosol] + L-glutamate [periplasm] + H2O [cytosol] -> ADP [cytosol] + L-glutamate [cytosol] + H+ [cytosol] + phosphate [cytosol]. L-glutamate transport via ABC system, periplasmatic (EC 3.6.3.21), no gene assigned.
- L-glutamate [periplasm] + H+ [periplasm] -> L-glutamate [cytosol] + H+ [cytosol]. L-glutamate transport in via proton symport, periplasmatic, no gene assigned.
- L-glutamate [periplasm] + Sodium [periplasm] -> L-glutamate [cytosol] + Sodium [cytosol]. Major Facilitator (Mfs) Tcdb:2.A.18.6.3, periplasmatic, no gene assigned.
- Glycyl-L-asparagine [extracellular space] <-> Glycyl-L-asparagine [periplasm]. Glycyl-L-asparagine diffusion extracellular to periplasm, no gene assigned.
- ATP [cytosol] + Glycyl-L-asparagine [periplasm] + H2O [cytosol] -> ADP [cytosol] + Glycyl-L-asparagine [cytosol] + H+ [cytosol] + phosphate [cytosol]. Glycyl-L-asparagine transport via ABC system, periplasmatic, no gene assigned.
- Glycyl-L-aspartate [extracellular space] <-> Glycyl-L-aspartate [periplasm]. Glycyl-L-aspartate diffusion extracellular to periplasm, no gene assigned.
- ATP [cytosol] + Glycyl-L-aspartate [periplasm] + H2O [cytosol] -> ADP [cytosol] + Glycyl-L-aspartate [cytosol] + H+ [cytosol] + phosphate [cytosol]. Glycyl-L-aspartate transport via ABC system, periplasmatic, no gene assigned.